One subsystem of YL2 (AGStecher/OMM12-Resource), a genome-scale metabolic model of Bifidobacterium animalis: 3 reactions and 1 gene.

- Acetyl-CoA + carboxybiotin → Malonyl-CoA + BIOT in the cytosol. Acetyl-CoA carbon-dioxide ligase (EC 2.1.3.15), encoded by QQQ90616_1.
- ATP + H2CO3 + Holo-[carboxylase] → H+ + ADP + Phosphate + Carboxybiotin-carboxyl-carrier protein in the cytosol. biotin-carboxyl-carrier-protein:carbon-dioxide ligase (ADP-forming) (EC 6.3.4.14), encoded by QQQ90616_1.
- Acetyl-CoA + Carboxybiotin-carboxyl-carrier protein → Malonyl-CoA + Holo-[carboxylase] in the cytosol. Acetyl-CoA:carbon-dioxide ligase (ADP-forming) (EC 2.1.3.15), encoded by QQQ90616_1.

Subsystem: glyoxylate assimilation